A KEGG organism pathway
Organism: Helicobacter pylori 908 (Prokaryotes > Bacteria > Campylobacterota > Helicobacter)
The steps and any description are KEGG's general ones. This genome's genes are matched to them by orthology.

Genes:
recJ (hp908_0356): Single-stranded-DNA-specific exonuclease [K07462; EC 3.1.-.-]
recR (hp908_0939): Recombination protein [K06187]
recA (hp908_0162): recombinaseA [K03553]
ruvA (hp908_0895): Holliday junction DNA helicase [K03550]
ruvB (hp908_0405): Holliday junction DNA helicase [K03551; EC 5.6.2.4]
ruvC (hp908_0890): Crossover junction endo deoxyribonuclease [K01159; EC 3.1.21.10]
recG (hp908_1509): ATP-dependent DNA helicase [K03655; EC 5.6.2.4]
dnaE (hp908_1442): DNA polymerase III alpha subunit [K02337; EC 2.7.7.7]
dnaN1 (hp908_0498): DNA polymerase III beta subunit [K02338; EC 2.7.7.7]
dnaX (hp908_0725): DNA polymerase III subunits gamma and tau [K02343; EC 2.7.7.7]
hp908_1246: hypothetical protein [K02340; EC 2.7.7.7]
holB (hp908_1231): DNA poymerase III subunit delta [K02341; EC 2.7.7.7]
dnaQ (hp908_1542): DNA polymerase III epsilon subunit [K02342; EC 2.7.7.7]
priA (hp908_1057): Helicase [K04066; EC 5.6.2.4]

Name of this pathway: Homologous recombination - Helicobacter pylori 908
KEGG pathway hpi03440
Class: Genetic Information Processing > Replication and repair
